Lipopolysaccharide Biosynthesis / Recycling in an organism or community that the file does not name
Subsystem of HeriocheirGB1 (maureencarey/paradigm), a genome-scale metabolic model of an organism or community that the file does not name. It holds 15 reactions and 3 genes.
The model file names no subsystems; reactions are grouped by the subsystem or pathway that their identifiers have in BiGG, VMH, KEGG or MetaCyc, so a group may be only a fragment of its pathway.

1. Geobacter metallireucens modelified lipid A transport via ABC system (periplasm) (GM1LIPAabcppc)
   ATP [cytoplasm] + H2O [cytoplasm] + Heptosyl-glucosyl-heptosyl-heptosyl-kdo2-lipidA [cytoplasm] → ADP [cytoplasm] + H+ [cytoplasm] + Heptosyl-glucosyl-heptosyl-heptosyl-kdo2-lipidA [periplasm] + Phosphate [cytoplasm]
   Genes: HERIO_963-t39_1-p1

2. Geobacter metallireucens modelified lipid A transport via ABC system (periplasm) (GM2LIPAabcppc)
   ATP [cytoplasm] + H2O [cytoplasm] + Heptosyl-glucosyl-heptosyl-heptosyl-kdo2-lipidA (glucosediamine) [cytoplasm] → ADP [cytoplasm] + H+ [cytoplasm] + Heptosyl-glucosyl-heptosyl-heptosyl-kdo2-lipidA (glucosediamine) [periplasm] + Phosphate [cytoplasm]
   Genes: HERIO_963-t39_1-p1

3. Core oligosaccharide lipid A diphosphate transport via ABC system (periplasm to extracellular) (COLIPAPabctexc)
   ATP [cytoplasm] + Core oligosaccharide lipid A diphosphate [extracellular] + H2O [cytoplasm] → ADP [cytoplasm] + Core oligosaccharide lipid A diphosphate [extracellular] + H+ [cytoplasm] + Phosphate [cytoplasm]
   Genes: HERIO_1325-t39_1-p1

4. Enterobacterial common antigen (x4) core oligosaccharide lipid A transport via ABC system (periplasm to extracellular) (ECA4COLIPAabctexc)
   ATP [cytoplasm] + (enterobacterial common antigen)x4 core oligosaccharide lipid A [extracellular] + H2O [cytoplasm] → ADP [cytoplasm] + (enterobacterial common antigen)x4 core oligosaccharide lipid A [extracellular] + H+ [cytoplasm] + Phosphate [cytoplasm]
   Genes: HERIO_1325-t39_1-p1

5. Phosphoethanolamine lipid IVa transport via vector periplasm to extracellular (ENLIPIDAt1exc)
   Periplasmic lipid A binding protein [periplasm] + 1' Phosphoethanolamin lipidIVa [extracellular] → 1' Phosphoethanolamin lipidIVa [periplasm]
   Genes: HERIO_1325-t39_1-p1

6. Phosphoethanolamine lipid A transport via ABC system (periplasm to extracellular) (ENLIPAabctexc)
   ATP [cytoplasm] + Phosphoethanolamine KDO(2)-lipid (A) [extracellular] + H2O [cytoplasm] → ADP [cytoplasm] + Phosphoethanolamine KDO(2)-lipid (A) [extracellular] + H+ [cytoplasm] + Phosphate [cytoplasm]
   Genes: HERIO_1325-t39_1-p1

7. KDO(2)-lipid IV A transport via ABC system (periplasm to extracellular) (K2L4Aabctexc)
   ATP [cytoplasm] + H2O [cytoplasm] + KDO(2)-lipid IV(A) [extracellular] → ADP [cytoplasm] + H+ [cytoplasm] + KDO(2)-lipid IV(A) [cytoplasm] + Phosphate [cytoplasm]
   Genes: HERIO_1325-t39_1-p1

8. O16 antigen (x4) core oligosaccharide lipid A transport via ABC system (periplasm to extracellular) (O16A4COLIPAabctexc)
   ATP [cytoplasm] + H2O [cytoplasm] + (O16 antigen)x4 core oligosaccharide lipid A [extracellular] → ADP [cytoplasm] + H+ [cytoplasm] + (O16 antigen)x4 core oligosaccharide lipid A [extracellular] + Phosphate [cytoplasm]
   Genes: HERIO_1325-t39_1-p1

9. Arabinose modified core oligosaccharide lipid A transport via ABC system (periplasm to extracellular) (ACOLIPAabctexc)
   4-Amino-4-deoxy-L-arabinose modified core oligosaccharide lipid A [extracellular] + ATP [cytoplasm] + H2O [cytoplasm] → 4-Amino-4-deoxy-L-arabinose modified core oligosaccharide lipid A [extracellular] + ADP [cytoplasm] + H+ [cytoplasm] + Phosphate [cytoplasm]
   Genes: HERIO_1325-t39_1-p1

10. Core oligosaccharide lipid A transport via ABC system (periplasm to extracellular) (COLIPAabctexc)
   ATP [cytoplasm] + Core oligosaccharide lipid A [extracellular] + H2O [cytoplasm] → ADP [cytoplasm] + Core oligosaccharide lipid A [cytoplasm] + H+ [cytoplasm] + Phosphate [cytoplasm]
   Genes: HERIO_1325-t39_1-p1

11. Core oligosaccharide lipid A transport via ABC system (periplasm) (COLIPAabcppc)
   ATP [cytoplasm] + Core oligosaccharide lipid A [cytoplasm] + H2O [cytoplasm] → ADP [cytoplasm] + Core oligosaccharide lipid A [extracellular] + H+ [cytoplasm] + Phosphate [cytoplasm]
   Genes: HERIO_239-t39_1-p1

12. Cold lipid A transport via ABC system (periplasm to extracellular) (CLIPAabctexc)
   ATP [cytoplasm] + H2O [cytoplasm] + Cold adapted KDO(2)-lipid (A) [extracellular] → ADP [cytoplasm] + H+ [cytoplasm] + Cold adapted KDO(2)-lipid (A) [cytoplasm] + Phosphate [cytoplasm]
   Genes: HERIO_1325-t39_1-p1

13. Lipid (cold) A transport via ABC system (periplasm) (LIPACabcppc)
   ATP [cytoplasm] + H2O [cytoplasm] + Cold adapted KDO(2)-lipid (A) [cytoplasm] → ADP [cytoplasm] + H+ [cytoplasm] + Cold adapted KDO(2)-lipid (A) [extracellular] + Phosphate [cytoplasm]
   Genes: HERIO_239-t39_1-p1

14. Lipid A transport via ABC system (periplasm) (LIPAabcppc)
   ATP [cytoplasm] + H2O [cytoplasm] + KDO(2)-lipid (A) [cytoplasm] → ADP [cytoplasm] + H+ [cytoplasm] + KDO(2)-lipid (A) [extracellular] + Phosphate [cytoplasm]
   Genes: HERIO_239-t39_1-p1 or HERIO_963-t39_1-p1

15. Lipid A transport via ABC system (periplasm to extracellular) (LIPAabctexc)
   ATP [cytoplasm] + H2O [cytoplasm] + KDO(2)-lipid (A) [extracellular] → ADP [cytoplasm] + H+ [cytoplasm] + KDO(2)-lipid (A) [cytoplasm] + Phosphate [cytoplasm]
   Genes: HERIO_1325-t39_1-p1